KBase model GCF_000012325.1: Pentose phosphate pathway
Organism: Colwellia psychrerythraea 34H
14 reactions and 14 genes.
The model file names no subsystems; reactions are grouped by the subsystem or pathway that their identifiers have in BiGG, VMH, KEGG or MetaCyc, so a group may be only a fragment of its pathway.

- deoxyribose-1-phosphate <=> deoxyribose-5-phosphate in the cytosol. 2-Deoxy-D-ribose 1-phosphate 1,5-phosphomutase (EC 5.4.2.7), encoded by CPS_RS08750.
- deoxyribose-5-phosphate <=> Acetaldehyde + Glyceraldehyde3-phosphate in the cytosol. 2-deoxy-D-ribose-5-phosphate acetaldehyde-lyase (D-glyceraldehyde-3-phosphate-forming) (EC 4.1.2.4), encoded by CPS_RS08735.
- 2-Keto-3-deoxy-6-phosphogluconate <=> Pyruvate + Glyceraldehyde3-phosphate in the cytosol. 2-dehydro-3-deoxy-D-gluconate-6-phosphate D-glyceraldehyde-3-phosphate-lyase (EC 4.1.2.-, 4.1.2.14), encoded by CPS_RS10175.
- Glyceraldehyde3-phosphate + Sedoheptulose7-phosphate <=> D-fructose-6-phosphate + D-Erythrose4-phosphate in the cytosol. sedoheptulose-7-phosphate:D-glyceraldehyde-3-phosphate glyceronetransferase (EC 2.2.1.2), encoded by CPS_RS18365.
- Glyceraldehyde3-phosphate + Sedoheptulose7-phosphate <=> ribose-5-phosphate + D-Xylulose5-phosphate in the cytosol. Sedoheptulose-7-phosphate:D-glyceraldehyde-3-phosphate glycolaldehyde transferase (EC 2.2.1.1), encoded by CPS_RS00865 and CPS_RS17325.
- ribose-5-phosphate <=> D-Ribulose5-phosphate in the cytosol. D-ribose-5-phosphate aldose-ketose-isomerase (EC 5.3.1.6), encoded by CPS_RS06875.
- D-Ribulose5-phosphate <=> D-Xylulose5-phosphate in the cytosol. D-Ribulose-5-phosphate 3-epimerase (EC 5.1.3.1), encoded by CPS_RS02145.
- ATP + ribose-5-phosphate <=> AMP + H+ + PRPP in the cytosol. ATP:D-ribose-5-phosphate diphosphotransferase (EC 2.7.6.1), encoded by CPS_RS15880.
- Ribose 1-phosphate <=> ribose-5-phosphate in the cytosol. D-Ribose 1,5-phosphomutase (EC 5.4.2.2, 5.4.2.7), encoded by CPS_RS08750.
- ATP + GLCN <=> ADP + H+ + 6-Phospho-D-gluconate in the cytosol. ATP:D-Gluconate 6-phosphotransferase (EC 2.7.1.12), encoded by CPS_RS16530.
- 6-Phospho-D-gluconate => H2O + 2-Keto-3-deoxy-6-phosphogluconate in the cytosol. 6-Phospho-D-gluconate hydro-lyase(2-dehydro-3-deoxy-6-phospho-D-gluconate-forming) (EC 4.2.1.12), encoded by CPS_RS10170.
- NADP + 6-Phospho-D-gluconate => NADPH + CO2 + D-Ribulose5-phosphate in the cytosol. 6-Phospho-D-gluconate:NADP+ 2-oxidoreductase (decarboxylating) (EC 1.1.1.351, 1.1.1.44), encoded by CPS_RS10420.
- NADP + beta-D-Glucose 6-phosphate <=> NADPH + H+ + 6-phospho-D-glucono-1-5-lactone in the cytosol. beta-D-Glucose-6-phosphate:NADP+ 1-oxoreductase (EC 1.1.1.49), encoded by CPS_RS10160.
- H2O + 6-phospho-D-glucono-1-5-lactone => H+ + 6-Phospho-D-gluconate in the cytosol. 6-Phospho-D-glucono-1,5-lactone lactonohydrolase (EC 3.1.1.31), encoded by CPS_RS10165.

Genes: CPS_RS10175, CPS_RS06875, CPS_RS10170, CPS_RS02145, CPS_RS10165, CPS_RS18365, CPS_RS08750, CPS_RS08735, CPS_RS15880, CPS_RS10420, CPS_RS00865, CPS_RS17325, CPS_RS16530, CPS_RS10160